A KEGG organism pathway
Organism: Idiomarina loihiensis L2TR (Prokaryotes > Bacteria > other Gammaproteobacteria > Idiomarina)
Projected from a reference pathway through KEGG orthologs, so not all of it need apply to this organism.

## Genes
  secY (IL1896): Preprotein translocase subunit SecY [K03076]
  secE (IL0339): Preprotein translocase subunit SecE [K03073]
  secG (IL0971): Biopolymer transport protein [K03075]
  secD (IL2148): Preprotein translocase subunit SecD [K03072]
  secF (IL2147): Preprotein translocase subunit SecF [K03074]
  yajC (IL2149): Preprotein translocase subunit YajC [K03210]
  yidC (IL2637): Preprotein translocase subunit YidC [K03217]
  secA (IL0445): Preprotein translocase subunit SecA, ATP-dependent RNA helicase [K03070; EC 7.4.2.8]
  secB (IL0235): Preprotein translocase subunit SecB [K03071]
  ffh (IL1727): Signal recognition particle GTPase [K03106; EC 3.6.5.4]
  ftsY (IL0226): Signal recognition particle GTPase [K03110]
  arsA (IL0699): Probable arsenical pump-driving ATPase [K01551; EC 7.3.2.7, 7.3.-.-]
  tatA (IL2370): Sec-independent protein secretion pathway component, TatA family [K03116]
  IL1236: Sec-independent protein secretion pathway component, TatA family [K03116]
  tatB (IL2369): Sec-independent protein secretion pathway component, TatA family [K03117]
  tatC (IL2368): Sec-independent protein secretion pathway component TatC [K03118]
  lepB (IL0811): Signal peptidase I [K03100; EC 3.4.21.89]
  lspA (IL1127): Lipoprotein signal peptidase [K03101; EC 3.4.23.36]
  IL0633: Lipoprotein signal peptidase [K03101; EC 3.4.23.36]
  IL1635: Lipoprotein signal peptidase [K03101; EC 3.4.23.36]
  IL1241: Lipoprotein signal peptidase [K03101; EC 3.4.23.36]

Name of this pathway: Protein export - Idiomarina loihiensis L2TR
KEGG pathway ilo03060
Class: Genetic Information Processing > Folding, sorting and degradation
